bin_019 (David-Lee86/min-com-choc): glycogen degradation II
Organism: an organism or community that the file does not name
6 reactions and 15 genes.

- a glycogen + phosphate => an α-limit dextrin + α-D-glucopyranose 1-phosphate in the cytosol. glycogen phosphorylase, encoded by (bin_019_contig31_391199_391411_-) or (bin_019_contig31_391411_393615_-) or (bin_019_contig21_68834_71281_+).
- an α-limit dextrin => a debranched α-limit dextrin in the cytosol. amylo-alpha-1,6-glucosidase, encoded by (bin_019_contig31_390644_391189_-) or (bin_019_contig31_389103_390425_-) or (bin_019_contig21_65713_65967_+) or (bin_019_contig21_63952_64524_+) or (bin_019_contig21_64587_65654_+).
- a debranched α-limit dextrin + H2O => D-glucopyranose in the cytosol. 1,4-alpha-D-glucan glucohydrolase, no gene assigned.
- D-glucopyranose + ATP => D-glucopyranose 6-phosphate + ADP + H+ in the cytosol. ATP:D-glucose 6-phosphotransferase, encoded by (bin_019_contig15_23160_23690_+) or (bin_019_contig1_170000_171253_+) or (bin_019_contig21_19624_20586_+) or (bin_019_contig15_23939_24157_+).
- α-D-glucopyranose 1-phosphate <=> D-glucopyranose 6-phosphate in the cytosol. alpha-D-Glucose 1-phosphate 1,6-phosphomutase, encoded by (bin_019_contig1_153837_155153_-) or (bin_019_contig1_155171_155476_-) or (bin_019_contig14_23_316_-).
- a debranched α-limit dextrin + phosphate => α-D-glucopyranose 1-phosphate in the cytosol. maltodextrin phosphorylase, encoded by (bin_019_contig31_391199_391411_-) or (bin_019_contig31_391411_393615_-) or (bin_019_contig21_68834_71281_+).